Monobactam biosynthesis - Porphyrobacter sp. ULC335
KEGG pathway poru00261
Organism: Porphyrobacter sp. ULC335 (Prokaryotes > Bacteria > Alphaproteobacteria > Porphyrobacter)
Derived from the reference map by orthology, which does not show that the pathway is active here.
Only part of this genome's gene assignments is listed here.
Class: Metabolism > Biosynthesis of other secondary metabolites

Monobactams are beta-lactam antibiotics containing a monocyclic beta-lactam nucleus, which is structurally different from penicillin and cephalosporin core structures with another fused ring. This diagram shows biosynthesis of nocardicin A, a naturally occurring monobactam, via the pentapeptide formed by condensation of L-4-hydroxyphenylglycine (L-pHPG), L-arginine and L-serine. Other naturally occurring monobactams are also shown but the biosynthetic pathway is not yet fully characterized. Sulfazecin and other 3-aminomonobactamic acid derivatives are derived from serine or threonine, and tabtoxinine-beta-lactam is a phytotoxin. Aztreonam, a synthetic monobactam originally isolated as SQ 26,180 from Chromobacterium violaceum, is the first clinically used monobactam.

Reactions:
- (2S,4S)-4-Hydroxy-2,3,4,5-tetrahydrodipicolinate => 2,3,4,5-Tetrahydrodipicolinate. 2,3,4,5-Tetrahydrodipicolinate + NAD+ + H2O <=> (2S,4S)-4-Hydroxy-2,3,4,5-tetrahydrodipicolinate + NADH + H+ (R04198, EC 1.17.1.8). Catalysed by 4-hydroxy-tetrahydrodipicolinate reductase: dapB (KVF90_00030).
- (2S,4S)-4-Hydroxy-2,3,4,5-tetrahydrodipicolinate => 2,3,4,5-Tetrahydrodipicolinate. 2,3,4,5-Tetrahydrodipicolinate + NADP+ + H2O <=> (2S,4S)-4-Hydroxy-2,3,4,5-tetrahydrodipicolinate + NADPH + H+ (R04199, EC 1.17.1.8). Catalysed by 4-hydroxy-tetrahydrodipicolinate reductase: dapB.
